Pathway: Metabolic pathways - Bacillus velezensis UCMB5036 (part 8 of 8)
KEGG pathway baml01100
Organism: Bacillus velezensis UCMB5036 (Prokaryotes > Bacteria > Bacilli > Bacillus)
The steps and any description are KEGG's general ones. This genome's genes are matched to them by orthology.

Further reactions
- (R)-Malate <=> Pyruvate. (R)-Malate + NAD+ <=> Pyruvate + CO2 + NADH + H+ (R00215, EC 1.1.1.83). Catalysed by tartrate dehydrogenase/decarboxylase / D-malate dehydrogenase: ycsA (BAM5036_0535).
- 4-Hydroxy-2-oxoglutarate <=> Glyoxylate. 4-Hydroxy-2-oxoglutarate <=> Pyruvate + Glyoxylate (R00470, EC 4.1.3.42). Catalysed by 2-dehydro-3-deoxyphosphogluconate aldolase / (4S)-4-hydroxy-2-oxoglutarate aldolase: kdgA.
- L-Asparagine <=> L-Aspartate. L-Asparagine + H2O <=> L-Aspartate + Ammonia (R00485, EC 3.5.1.1). Catalysed by L-asparaginase: ansZ (BAM5036_0255), ansA (BAM5036_2096).
- L-Asparagine <=> L-Aspartate. ATP + L-Aspartate + L-Glutamine + H2O <=> AMP + Diphosphate + L-Asparagine + L-Glutamate (R00578, EC 6.3.5.4). Catalysed by asparagine synthase (glutamine-hydrolysing): asnO (BAM5036_0995), asnB (BAM5036_2689).
- ITP <=> IMP. ITP + H2O <=> IMP + Diphosphate (R00720, EC 3.6.1.66). Catalysed by XTP/dITP diphosphohydrolase: rdgB.
- ITP <=> IDP. ATP + IDP <=> ADP + ITP (R00722, EC 2.7.4.6). Catalysed by nucleoside-diphosphate kinase: ndk.
- Ethanol <=> Acetaldehyde. Ethanol + NADP+ <=> Acetaldehyde + NADPH + H+ (R00746, EC 1.1.1.2). Catalysed by alcohol dehydrogenase (NADP+): adhA (BAM5036_0504).
- Ethanol <=> Acetaldehyde. Ethanol + NAD+ <=> Acetaldehyde + NADH + H+ (R00754, EC 1.1.1.1). Catalysed by S-(hydroxymethyl)glutathione dehydrogenase / alcohol dehydrogenase: adhB; alcohol dehydrogenase, propanol-preferring: adh.
- Maltose 6'-phosphate <=> D-Glucose 6-phosphate. H2O + Maltose 6'-phosphate <=> D-Glucose + D-Glucose 6-phosphate (R00838, EC 3.2.1.122). Catalysed by maltose-6'-phosphate glucosidase: malA.
- D-Sorbitol <=> D-Fructose. D-Sorbitol + NAD+ <=> D-Fructose + NADH + H+ (R00875, EC 1.1.1.14). Catalysed by L-iditol 2-dehydrogenase: gutB.
- D-Ribose <=> D-Ribose 5-phosphate. ATP + D-Ribose <=> ADP + D-Ribose 5-phosphate (R01051, EC 2.7.1.15). Catalysed by ribokinase: rbsK (BAM5036_3234).
- ADP-ribose <=> D-Ribose 5-phosphate. ADP-ribose + H2O <=> AMP + D-Ribose 5-phosphate (R01054, EC 3.6.1.13, 3.6.1.-). Catalysed by ADP-ribose diphosphatase: nudF (BAM5036_2099).
- Butanoylphosphate <=> Butanoyl-CoA. Butanoyl-CoA + Orthophosphate <=> CoA + Butanoylphosphate (R01174, EC 2.3.1.19). Catalysed by phosphate butyryltransferase: ptb (BAM5036_2160).
- 2-Oxosuccinamate <=> Oxaloacetate. 2-Oxosuccinamate + H2O <=> Oxaloacetate + Ammonia (R00348, EC 3.5.1.3). Catalysed by omega-amidase: mtnU.
- Acyl-[acyl-carrier protein] <=> trans-2,3-Dehydroacyl-[acyl-carrier protein]. Acyl-[acyl-carrier protein] + NADP+ <=> trans-2,3-Dehydroacyl-[acyl-carrier protein] + NADPH + H+ (R01404, EC 1.3.1.10, 1.3.1.104). Catalysed by enoyl-[acyl-carrier protein] reductase I: fabI; enoyl-[acyl-carrier protein] reductase III: fabL.
- 1,4-beta-D-Xylan <=> D-Xylose. D-Xylose + 1,4-beta-D-Xylan <=> 1,4-beta-D-Xylan + H2O (R01433, EC 3.2.1.37). Catalysed by xylan 1,4-beta-xylosidase: xynB (BAM5036_1679).
- D-Xylose <=> D-Xylulose (R01432, EC 5.3.1.5). Catalysed by xylose isomerase: xylA.
- Cob(I)alamin <=> Cobamide coenzyme. ATP + Cob(I)alamin <=> Triphosphate + Cobamide coenzyme (R01492, EC 2.5.1.17). Catalysed by cob(I)alamin adenosyltransferase: pduO.
- Deoxycytidine <=> dCMP. dCMP + H2O <=> Deoxycytidine + Orthophosphate (R01664, EC 3.1.3.5). Catalysed by 5'-nucleotidase: BAM5036_0847, yunD; 2',3'-cyclic-nucleotide 2'-phosphodiesterase / 3'-nucleotidase / 5'-nucleotidase: yfkN.
- Deoxycytidine <=> dCMP. ATP + Deoxycytidine <=> ADP + dCMP (R01666, EC 2.7.1.74). Catalysed by deoxyadenosine/deoxycytidine kinase: dck.
- Butanoylphosphate <=> Butanoic acid. ATP + Butanoic acid <=> ADP + Butanoylphosphate (R01688, EC 2.7.2.7). Catalysed by butyrate kinase: buk (BAM5036_2158).
- Butanoic acid <=> Butanoyl-CoA. Butanoyl-CoA + Acetate <=> Butanoic acid + Acetyl-CoA (R01179, EC 2.8.3.8). Catalysed by acetate CoA/acetoacetate CoA-transferase alpha subunit: yodS; acetate CoA/acetoacetate CoA-transferase beta subunit: yodR.
- (R)-S-Lactoylglutathione <=> (R)-Lactate. (R)-S-Lactoylglutathione + H2O <=> Glutathione + (R)-Lactate (R01736, EC 3.1.2.6). Catalysed by hydroxyacylglutathione hydrolase: yqgX (BAM5036_2234).
- 2-Keto-D-gluconic acid <=> D-Gluconic acid. D-Gluconic acid + NADP+ <=> 2-Keto-D-gluconic acid + NADPH + H+ (R01739, EC 1.1.1.215). Catalysed by glyoxylate/hydroxypyruvate/2-ketogluconate reductase: yvcT.
- O-Acetyl-L-homoserine <=> L-Homoserine. Acetyl-CoA + L-Homoserine <=> CoA + O-Acetyl-L-homoserine (R01776, EC 2.3.1.31). Catalysed by homoserine O-succinyltransferase/O-acetyltransferase: metA.
- O-Acetyl-L-homoserine <=> L-Homocysteine. O-Acetyl-L-homoserine + Thiosulfate + Thioredoxin + H+ <=> L-Homocysteine + Sulfite + Thioredoxin disulfide + Acetate (R02026). Catalysed by cystathionine gamma-synthase: metI.
- Imidazole-4-acetaldehyde <=> Imidazole-4-acetate. Imidazole-4-acetaldehyde + NAD+ + H2O <=> Imidazole-4-acetate + NADH + H+ (R04065, EC 1.2.1.3). Catalysed by aldehyde dehydrogenase (NAD+): dhaS, ywdH, aldX.
- D-Mannitol 1-phosphate <=> D-Fructose 6-phosphate. D-Mannitol 1-phosphate + NAD+ <=> D-Fructose 6-phosphate + NADH + H+ (R00758, EC 1.1.1.17). Catalysed by mannitol-1-phosphate 5-dehydrogenase: mtlD (BAM5036_0384).
- (S)-Lactaldehyde <=> Methylglyoxal. (S)-Lactaldehyde + NADP+ <=> Methylglyoxal + NADPH + H+ (R02260, EC 1.1.1.283). Catalysed by methylglyoxal/glyoxal reductase: ytbE (BAM5036_2549), yvgN (BAM5036_2970).
- (S)-Lactaldehyde <=> Methylglyoxal. (S)-Lactaldehyde + NAD+ <=> Methylglyoxal + NADH + H+ (R10715, EC 1.1.1.6). Catalysed by glycerol dehydrogenase: gldA.
- Nicotinamide-beta-riboside <=> Nicotinamide. Nicotinamide-beta-riboside + Orthophosphate <=> Nicotinamide + alpha-D-Ribose 1-phosphate (R02294, EC 2.4.2.1). Catalysed by purine-nucleoside phosphorylase: pupG; purine-nucleoside phosphorylase: deoD.
- Nicotinamide-beta-riboside <=> Nicotinamide D-ribonucleotide. Nicotinamide D-ribonucleotide + H2O <=> Nicotinamide-beta-riboside + Orthophosphate (R02323, EC 3.1.3.5). Catalysed by 5'-nucleotidase: BAM5036_0847, yunD; 2',3'-cyclic-nucleotide 2'-phosphodiesterase / 3'-nucleotidase / 5'-nucleotidase: yfkN.
- Nicotinamide D-ribonucleotide <=> NAD+. ATP + Nicotinamide D-ribonucleotide <=> Diphosphate + NAD+ (R00137, EC 2.7.7.18). Catalysed by nicotinate-nucleotide adenylyltransferase: nadD.
- Deoxycytidine <=> Deoxyuridine. Deoxycytidine + H2O <=> Deoxyuridine + Ammonia (R02485, EC 3.5.4.5). Catalysed by cytidine deaminase: cdd.
- Deoxyuridine <=> dUMP. ATP + Deoxyuridine <=> ADP + dUMP (R02099, EC 2.7.1.21). Catalysed by thymidine kinase: tdk.
- Deoxyuridine <=> dUMP. dUMP + H2O <=> Deoxyuridine + Orthophosphate (R02102, EC 3.1.3.5). Catalysed by 5'-nucleotidase: BAM5036_0847, yunD; 2',3'-cyclic-nucleotide 2'-phosphodiesterase / 3'-nucleotidase / 5'-nucleotidase: yfkN.
- Deoxyuridine <=> Uracil. Deoxyuridine + Orthophosphate <=> Uracil + 2-Deoxy-D-ribose 1-phosphate (R02484, EC 2.4.2.2, 2.4.2.1). Catalysed by pyrimidine-nucleoside phosphorylase: pdp; purine-nucleoside phosphorylase: pupG; purine-nucleoside phosphorylase: deoD.
- (R)-S-Lactoylglutathione <=> Methylglyoxal. (R)-S-Lactoylglutathione <=> Glutathione + Methylglyoxal (R02530, EC 4.4.1.5). Catalysed by lactoylglutathione lyase: yetH (BAM5036_0650), BAM5036_1881, ywbC (BAM5036_3484), yyaH (BAM5036_3709).
- Mannitol <=> D-Mannitol 1-phosphate. Protein N(pi)-phospho-L-histidine + Mannitol <=> Protein histidine + D-Mannitol 1-phosphate (R02704, EC 2.7.1.197). Catalysed by mannitol PTS system EIIA component: mtlF (BAM5036_0383); mannitol PTS system EIICBA or EIICB component: mtlA (BAM5036_0382).
- beta-D-Fructose 6-phosphate <=> alpha-D-Glucose 6-phosphate. alpha-D-Glucose 6-phosphate <=> beta-D-Fructose 6-phosphate (R02740, EC 5.3.1.9). Catalysed by glucose-6-phosphate isomerase: pgi.
- 2-Deoxy-D-ribose 1-phosphate <=> 2-Deoxy-D-ribose 5-phosphate (R02749, EC 5.4.2.7). Catalysed by phosphopentomutase: drm.
- 2-Deoxy-D-ribose 5-phosphate <=> D-Glyceraldehyde 3-phosphate. 2-Deoxy-D-ribose 5-phosphate <=> D-Glyceraldehyde 3-phosphate + Acetaldehyde (R01066, EC 4.1.2.4). Catalysed by deoxyribose-phosphate aldolase: deoC (BAM5036_3570).
- 2-Deoxy-D-ribose 5-phosphate <=> Deoxyribose. 2-Deoxy-D-ribose 5-phosphate + ADP <=> Deoxyribose + ATP (R02750, EC 2.7.1.15). Catalysed by ribokinase: rbsK.
- 3-Oxoacyl-[acyl-carrier protein] <=> (3R)-3-Hydroxyacyl-[acyl-carrier protein]. (3R)-3-Hydroxyacyl-[acyl-carrier protein] + NADP+ <=> 3-Oxoacyl-[acyl-carrier protein] + NADPH + H+ (R02767, EC 1.1.1.100). Catalysed by 3-oxoacyl-[acyl-carrier protein] reductase: fabG, ymfI, dfnC, ytkK, yvaG.
- (3R)-3-Hydroxyacyl-[acyl-carrier protein] <=> trans-2,3-Dehydroacyl-[acyl-carrier protein]. (3R)-3-Hydroxyacyl-[acyl-carrier protein] <=> trans-2,3-Dehydroacyl-[acyl-carrier protein] + H2O (R10208, EC 4.2.1.59). Catalysed by 3-hydroxyacyl-[acyl-carrier-protein] dehydratase: fabZ.
- UDP-N-acetylmuramoyl-L-alanine <=> UDP-N-acetylmuramoyl-L-alanyl-D-glutamate. ATP + UDP-N-acetylmuramoyl-L-alanine + D-Glutamate <=> ADP + Orthophosphate + UDP-N-acetylmuramoyl-L-alanyl-D-glutamate (R02783, EC 6.3.2.9). Catalysed by UDP-N-acetylmuramoylalanine--D-glutamate ligase: murD (BAM5036_1442).
- UDP-N-acetylmuramoyl-L-alanyl-gamma-D-glutamyl-L-lysine <=> UDPMurNAc(oyl-L-Ala-D-gamma-Glu-L-Lys-D-Ala-D-Ala). ATP + UDP-N-acetylmuramoyl-L-alanyl-gamma-D-glutamyl-L-lysine + D-Alanyl-D-alanine <=> ADP + Orthophosphate + UDPMurNAc(oyl-L-Ala-D-gamma-Glu-L-Lys-D-Ala-D-Ala) (R04573, EC 6.3.2.10). Catalysed by UDP-N-acetylmuramoyl-tripeptide--D-alanyl-D-alanine ligase: murF.
- UDPMurNAc(oyl-L-Ala-D-gamma-Glu-L-Lys-D-Ala-D-Ala) <=> MurAc(oyl-L-Ala-D-gamma-Glu-L-Lys-D-Ala-D-Ala)-diphospho-undecaprenol. UDPMurNAc(oyl-L-Ala-D-gamma-Glu-L-Lys-D-Ala-D-Ala) + di-trans,poly-cis-Undecaprenyl phosphate <=> UMP + MurAc(oyl-L-Ala-D-gamma-Glu-L-Lys-D-Ala-D-Ala)-diphospho-undecaprenol (R05629, EC 2.7.8.13). Catalysed by phospho-N-acetylmuramoyl-pentapeptide-transferase: mraY.
- MurAc(oyl-L-Ala-D-gamma-Glu-L-Lys-D-Ala-D-Ala)-diphospho-undecaprenol <=> Undecaprenyl-diphospho-N-acetylmuramoyl-(N-acetylglucosamine)-L-alanyl-gamma-D-glutamyl-L-lysyl-D-alanyl-D-alanine. MurAc(oyl-L-Ala-D-gamma-Glu-L-Lys-D-Ala-D-Ala)-diphospho-undecaprenol + UDP-N-acetyl-alpha-D-glucosamine <=> Undecaprenyl-diphospho-N-acetylmuramoyl-(N-acetylglucosamine)-L-alanyl-gamma-D-glutamyl-L-lysyl-D-alanyl-D-alanine + UDP (R05662, EC 2.4.1.227). Catalysed by UDP-N-acetylglucosamine--N-acetylmuramyl-(pentapeptide) pyrophosphoryl-undecaprenol N-acetylglucosamine transferase: murG.
- XTP <=> Xanthosine 5'-phosphate. XTP + H2O <=> Xanthosine 5'-phosphate + Diphosphate (R02720, EC 3.6.1.66). Catalysed by XTP/dITP diphosphohydrolase: rdgB.
- Pantetheine <=> Pantetheine 4'-phosphate. ATP + Pantetheine <=> ADP + Pantetheine 4'-phosphate (R02971, EC 2.7.1.33). Catalysed by type I pantothenate kinase: coaA; type III pantothenate kinase: coaX.
- 3-Mercaptolactate <=> Mercaptopyruvate. 3-Mercaptolactate + NAD+ <=> Mercaptopyruvate + NADH + H+ (R03104, EC 1.1.1.27). Catalysed by L-lactate dehydrogenase: ldh.
- UDP-N-acetylmuramoyl-L-alanine <=> UDP-N-acetylmuramate. ATP + UDP-N-acetylmuramate + L-Alanine <=> ADP + Orthophosphate + UDP-N-acetylmuramoyl-L-alanine (R03193, EC 6.3.2.8). Catalysed by UDP-N-acetylmuramate--alanine ligase: murC (BAM5036_2629).
- O-Acetyl-L-homoserine <=> L-Cystathionine. O-Acetyl-L-homoserine + L-Cysteine <=> L-Cystathionine + Acetate (R03217, EC 2.5.1.48). Catalysed by cystathionine gamma-synthase: metI.
- 4-Trimethylammoniobutanal <=> 4-Trimethylammoniobutanoate. 4-Trimethylammoniobutanal + NAD+ + H2O <=> 4-Trimethylammoniobutanoate + NADH + H+ (R03283, EC 1.2.1.3). Catalysed by aldehyde dehydrogenase (NAD+): dhaS, ywdH, aldX.
- 3-Hydroxyphenylacetate <=> 3,4-Dihydroxyphenylacetate. 3-Hydroxyphenylacetate + Oxygen + NADH + H+ <=> 3,4-Dihydroxyphenylacetate + NAD+ + H2O (R03299, EC 1.14.14.9). Catalysed by 4-hydroxyphenylacetate 3-monooxygenase: yoaI.
- 2-Carboxy-2,5-dihydro-5-oxofuran-2-acetate <=> 2-Oxo-2,3-dihydrofuran-5-acetate. 2-Carboxy-2,5-dihydro-5-oxofuran-2-acetate <=> 2-Oxo-2,3-dihydrofuran-5-acetate + CO2 (R03470, EC 4.1.1.44). Catalysed by 4-carboxymuconolactone decarboxylase: pcaC (BAM5036_2988), BAM5036_3696.
- 2',3'-Cyclic AMP <=> 3'-AMP. 2',3'-Cyclic AMP + H2O <=> 3'-AMP (R03537, EC 3.1.4.16). Catalysed by 2',3'-cyclic-nucleotide 2'-phosphodiesterase / 3'-nucleotidase / 5'-nucleotidase: yfkN; 2',3'-cyclic-nucleotide 2'-phosphodiesterase: ymdB (BAM5036_1618).
- 3'-AMP <=> Adenosine. 3'-AMP + H2O <=> Adenosine + Orthophosphate (R01562, EC 3.1.3.6). Catalysed by 2',3'-cyclic-nucleotide 2'-phosphodiesterase / 3'-nucleotidase / 5'-nucleotidase: yfkN.
- 2',3'-Cyclic UMP <=> 3'-UMP. 2',3'-Cyclic UMP + H2O <=> 3'-UMP (R03538, EC 3.1.4.16). Catalysed by 2',3'-cyclic-nucleotide 2'-phosphodiesterase / 3'-nucleotidase / 5'-nucleotidase: yfkN; 2',3'-cyclic-nucleotide 2'-phosphodiesterase: ymdB.
- 3'-UMP <=> Uridine. 3'-UMP + H2O <=> Uridine + Orthophosphate (R01877, EC 3.1.3.6). Catalysed by 2',3'-cyclic-nucleotide 2'-phosphodiesterase / 3'-nucleotidase / 5'-nucleotidase: yfkN.
- Carbamate <=> Carbamoyl phosphate. ATP + Carbamate <=> ADP + Carbamoyl phosphate (R01395, EC 6.3.5.5). Catalysed by carbamoyl-phosphate synthase large subunit: carB, pyrAB; carbamoyl-phosphate synthase small subunit: carA, pyrAA.
- D-Allose 6-phosphate <=> D-Allulose 6-phosphate (R09030, EC 5.3.1.6). Catalysed by ribose 5-phosphate isomerase B: ywlF.
- L-Selenocysteine <=> L-Alanine + Hydrogen selenide. L-Selenocysteine + Reduced acceptor <=> Hydrogen selenide + L-Alanine + Acceptor (R03599, EC 4.4.1.16). Catalysed by cysteine desulfurase / selenocysteine lyase: sufS (BAM5036_2891).
- Phylloquinone <=> Phylloquinol. Phylloquinone + NADH + H+ <=> Phylloquinol + NAD+ (R03816, EC 1.6.5.2). Catalysed by NAD(P)H dehydrogenase (quinone): ydeQ; NAD(P)H dehydrogenase (quinone): yhcB.
- Glutaminyl-tRNA <=> L-Glutamyl-tRNA(Gln). Glutaminyl-tRNA + L-Glutamate + Orthophosphate + ADP <=> L-Glutamyl-tRNA(Gln) + L-Glutamine + ATP + H2O (R03905, EC 6.3.5.7). Catalysed by aspartyl-tRNA(Asn)/glutamyl-tRNA(Gln) amidotransferase subunit A: gatA (BAM5036_0629); aspartyl-tRNA(Asn)/glutamyl-tRNA(Gln) amidotransferase subunit B: gatB (BAM5036_0630); aspartyl-tRNA(Asn)/glutamyl-tRNA(Gln) amidotransferase subunit C: gatC (BAM5036_0628).
- L-Glutamyl-tRNA(Gln) <=> L-Glutamate. ATP + L-Glutamate + tRNA(Gln) <=> AMP + Diphosphate + L-Glutamyl-tRNA(Gln) (R03651, EC 6.1.1.24). Catalysed by nondiscriminating glutamyl-tRNA synthetase: gltX.
- 2',3'-Cyclic CMP <=> 3'-CMP. 2',3'-Cyclic CMP + H2O <=> 3'-CMP (R03929, EC 3.1.4.16). Catalysed by 2',3'-cyclic-nucleotide 2'-phosphodiesterase / 3'-nucleotidase / 5'-nucleotidase: yfkN; 2',3'-cyclic-nucleotide 2'-phosphodiesterase: ymdB.
- 3'-CMP <=> Cytidine. 3'-CMP + H2O <=> Cytidine + Orthophosphate (R02370, EC 3.1.3.6). Catalysed by 2',3'-cyclic-nucleotide 2'-phosphodiesterase / 3'-nucleotidase / 5'-nucleotidase: yfkN.
- alpha-D-Galactosyl-(1->4)-beta-D-galactosyl-(1->4)-beta-D-glucosyl-(1<->1)-ceramide <=> Lactosylceramide. alpha-D-Galactosyl-(1->4)-beta-D-galactosyl-(1->4)-beta-D-glucosyl-(1<->1)-ceramide + H2O <=> D-Galactose + Lactosylceramide (R03618, EC 3.2.1.22). Catalysed by alpha-galactosidase: melA.
- 5-Hydroxyindoleacetaldehyde <=> 5-Hydroxyindoleacetate. 5-Hydroxyindoleacetaldehyde + NAD+ + H2O <=> 5-Hydroxyindoleacetate + H+ + NADH (R04903, EC 1.2.1.3). Catalysed by aldehyde dehydrogenase (NAD+): dhaS, ywdH, aldX.
- L-Selenocysteine <=> L-Selenocystathionine. O-Phosphorylhomoserine + L-Selenocysteine <=> L-Selenocystathionine + Orthophosphate (R04944, EC 2.5.1.48). Catalysed by cystathionine gamma-synthase: metI.
- L-Selenocystathionine <=> Selenohomocysteine. L-Selenocystathionine + H2O <=> Selenohomocysteine + Ammonia + Pyruvate (R04941, EC 4.4.1.13). Catalysed by cysteine-S-conjugate beta-lyase: metC; cysteine-S-conjugate beta-lyase: patB.
- Selenohomocysteine <=> L-Selenomethionine. Selenohomocysteine + 5-Methyltetrahydropteroyltri-L-glutamate <=> L-Selenomethionine + Tetrahydropteroyltri-L-glutamate (R09365, EC 2.1.1.13, 2.1.1.14). Catalysed by 5-methyltetrahydropteroyltriglutamate--homocysteine methyltransferase: metE; methionine synthase / methylenetetrahydrofolate reductase (NADH): yitJ.
- L-Selenomethionine <=> Selenomethionyl-tRNA(Met). ATP + L-Selenomethionine + tRNA(Met) <=> AMP + Diphosphate + Selenomethionyl-tRNA(Met) (R04773, EC 6.1.1.10). Catalysed by methionyl-tRNA synthetase: metS (BAM5036_0041).
- L-Selenocysteine <=> L-Selenocystathionine. O-Succinyl-L-homoserine + L-Selenocysteine <=> L-Selenocystathionine + Succinate (R04946, EC 2.5.1.48). Catalysed by cystathionine gamma-synthase: metI.
- 2',3'-Cyclic GMP <=> Guanosine 3'-phosphate. 2',3'-Cyclic GMP + H2O <=> Guanosine 3'-phosphate (R05135, EC 3.1.4.16). Catalysed by 2',3'-cyclic-nucleotide 2'-phosphodiesterase / 3'-nucleotidase / 5'-nucleotidase: yfkN; 2',3'-cyclic-nucleotide 2'-phosphodiesterase: ymdB.
- Guanosine 3'-phosphate <=> Guanosine. Guanosine 3'-phosphate + H2O <=> Guanosine + Orthophosphate (R02148, EC 3.1.3.6). Catalysed by 2',3'-cyclic-nucleotide 2'-phosphodiesterase / 3'-nucleotidase / 5'-nucleotidase: yfkN.
- trans-3-Chloroacrylic acid <=> trans-3-Chloroallyl aldehyde. trans-3-Chloroallyl aldehyde + H2O <=> trans-3-Chloroacrylic acid + 2 H+ (R05237, EC 1.2.1.3). Catalysed by aldehyde dehydrogenase (NAD+): dhaS, ywdH, aldX.
- trans-3-Chloroallyl aldehyde <=> trans-3-Chloro-2-propene-1-ol. trans-3-Chloro-2-propene-1-ol + NAD+ <=> trans-3-Chloroallyl aldehyde + NADH + H+ (R05233, EC 1.1.1.1). Catalysed by S-(hydroxymethyl)glutathione dehydrogenase / alcohol dehydrogenase: adhB; alcohol dehydrogenase, propanol-preferring: adh.
- cis-3-Chloroacrylic acid <=> cis-3-Chloroallyl aldehyde. cis-3-Chloroallyl aldehyde + H2O <=> cis-3-Chloroacrylic acid + 2 H+ (R05238, EC 1.2.1.3). Catalysed by aldehyde dehydrogenase (NAD+): dhaS, ywdH, aldX.
- cis-3-Chloroallyl aldehyde <=> cis-3-Chloro-2-propene-1-ol. cis-3-Chloro-2-propene-1-ol + NAD+ <=> cis-3-Chloroallyl aldehyde + NADH + H+ (R05234, EC 1.1.1.1). Catalysed by S-(hydroxymethyl)glutathione dehydrogenase / alcohol dehydrogenase: adhB; alcohol dehydrogenase, propanol-preferring: adh.
- Chloroacetic acid <=> Chloroacetaldehyde. Chloroacetaldehyde + NAD+ + H2O <=> Chloroacetic acid + NADH + H+ (R05286, EC 1.2.1.3). Catalysed by aldehyde dehydrogenase (NAD+): dhaS, ywdH, aldX.
- Chloroacetic acid <=> Glycolate. Chloroacetic acid + H2O <=> Glycolate + Hydrochloric acid (R05287, EC 3.8.1.2). Catalysed by 2-haloacid dehalogenase: yfnB (BAM5036_0200).
- 4-Chlorocatechol <=> 5-Chloro-2-hydroxymuconic semialdehyde. 4-Chlorocatechol + Oxygen <=> 5-Chloro-2-hydroxymuconic semialdehyde (R05406, EC 1.13.11.2). Catalysed by catechol 2,3-dioxygenase: catE.
- (R,R)-Tartaric acid <=> 2-Hydroxy-3-oxosuccinate. (R,R)-Tartaric acid + NAD+ <=> 2-Hydroxy-3-oxosuccinate + NADH + H+ (R06180, EC 1.1.1.93). Catalysed by tartrate dehydrogenase/decarboxylase / D-malate dehydrogenase: ycsA.
- (R)-Lipoate <=> Lipoyl-AMP. ATP + (R)-Lipoate <=> Diphosphate + Lipoyl-AMP (R07770, EC 6.3.1.20). Catalysed by lipoate---protein ligase: lplJ.
- 1D-chiro-Inositol <=> 1-Keto-D-chiro-inositol. 1D-chiro-Inositol + NAD+ <=> 1-Keto-D-chiro-inositol + NADH + H+ (R09951, EC 1.1.1.369). Catalysed by myo-inositol 2-dehydrogenase / D-chiro-inositol 1-dehydrogenase: iolG.
- 1-Keto-D-chiro-inositol <=> 2,4,6/3,5-Pentahydroxycyclohexanone (R09952, EC 5.3.99.11). Catalysed by 2-keto-myo-inositol isomerase: iolI (BAM5036_3590).
- scyllo-Inositol <=> 2,4,6/3,5-Pentahydroxycyclohexanone. scyllo-Inositol + NADP+ <=> 2,4,6/3,5-Pentahydroxycyclohexanone + NADPH + H+ (R09954, EC 1.1.1.371, 1.1.1.-). Catalysed by scyllo-inositol 2-dehydrogenase (NADP+): yvaA (BAM5036_2984); scyllo-inositol 2-dehydrogenase (NADP+): yulF (BAM5036_2738).
- Propane-1,2-diol <=> Hydroxyacetone. Propane-1,2-diol + NAD+ <=> Hydroxyacetone + NADH + H+ (R10717, EC 1.1.1.6). Catalysed by glycerol dehydrogenase: gldA.
- (S)-2-Aminobutanoate <=> 2-Oxobutanoate. (S)-2-Aminobutanoate + 2-Oxoglutarate <=> 2-Oxobutanoate + L-Glutamate (R10991, EC 2.6.1.42). Catalysed by branched-chain amino acid aminotransferase: ilvE, ilvK.
- (R)-Lipoate <=> Enzyme N6-(lipoyl)lysine. ATP + (R)-Lipoate + [Lipoyl-carrier protein]-L-lysine <=> Protein N6-(lipoyl)lysine + AMP + Diphosphate (R11143, EC 6.3.1.20). Catalysed by lipoate---protein ligase: lplJ.
- Isomaltose <=> D-Glucose. Isomaltose + H2O <=> alpha-D-Glucose + D-Glucose (R01718, EC 3.2.1.10). Catalysed by oligo-1,6-glucosidase: ycdG.
- Oxamate <=> Oxalate. Oxamate + H2O <=> Oxalate + Ammonia (R11617, EC 3.5.1.126). Catalysed by oxamate amidohydrolase: ywrD.
- Acyl-[acyl-carrier protein] <=> Acyl phosphate. Acyl-[acyl-carrier protein] + Orthophosphate <=> Acyl phosphate + Acyl-carrier protein (R12240, EC 2.3.1.274). Catalysed by phosphate acyltransferase: plsX (BAM5036_1508).
- (R)-Lipoate <=> Lipoylprotein. ATP + (R)-Lipoate + Glycine cleavage system H <=> Lipoylprotein + AMP + Diphosphate (R12433, EC 6.3.1.20). Catalysed by lipoate---protein ligase: lplJ.
- Dihydrolipoate <=> Dihydrolipoyl-AMP. ATP + Dihydrolipoate <=> Dihydrolipoyl-AMP + Diphosphate (R12434). Catalysed by lipoate---protein ligase: lplJ.
- Acyl-[acyl-carrier protein] + Malonyl-[acyl-carrier protein] <=> 3-Oxoacyl-[acyl-carrier protein] + CO2 + Acyl-carrier protein (R02768, EC 2.3.1.179). Catalysed by 3-oxoacyl-[acyl-carrier-protein] synthase II: fabF.

Other genes on the map
- atpB (BAM5036_3333): ATP synthase (subunit a, component F0) [K02108]
- atpF (BAM5036_3331): ATP synthase (subunit b, component F0) [K02109]
- atpE (BAM5036_3332): ATP synthase (subunit c, component F0) [K02110]
- atpA (BAM5036_3329): ATP synthase (subunit alpha, component F1) [K02111; EC 7.1.2.2, 7.2.2.1]
- atpD (BAM5036_3327): ATP synthase (subunit beta, component F1) [K02112; EC 7.1.2.2, 7.2.2.1]
- atpH (BAM5036_3330): ATP synthase (subunit delta, component F1) [K02113]
- atpC (BAM5036_3326): ATP synthase (subunit epsilon, F1 subunit) [K02114]
- atpG (BAM5036_3328): ATP synthase (subunit gamma, component F1) [K02115]
- ctaD (BAM5036_1413): cytochrome caa3 oxidase (subunit I) [K02274; EC 7.1.1.9]
- ctaC (BAM5036_1412): cytochrome caa3 oxidase (subunit II) [K02275; EC 7.1.1.9]
- ctaE (BAM5036_1414): cytochrome caa3 oxidase (subunit III) [K02276; EC 7.1.1.9]
- ctaF (BAM5036_1415): cytochrome caa3 oxidase (subunit IV) [K02277; EC 7.1.1.9]
- nagBA (BAM5036_3135): N-acetylglucosamine-6-phosphate isomerase [K02564; EC 3.5.99.6]
- ndh (BAM5036_1144): NADH dehydrogenase [K03885; EC 1.6.5.9]
- yumB (BAM5036_2830): putative NAD-disulfide oxidoreductase [K03885; EC 1.6.5.9]
- yutJ (BAM5036_2846): putative NADH dehydrogenase [K03885; EC 1.6.5.9]
- qcrA (BAM5036_1999): Menaquinone-cytochrome C reductase iron-sulfur subunit [K03886; EC 7.1.1.8]
- qcrB (BAM5036_1998): Menaquinol-cytochrome c reductase cytochrome b subunit [K03887; EC 7.1.1.8]
- qcrC (BAM5036_1997): menaquinol:cytochrome c oxidoreductase (cytochrome cc subunit) [K03888; EC 7.1.1.8]
- ponA (BAM5036_1974): peptidoglycan glycosyltransferase (penicillin-binding proteins 1A and 1B) [K05366; EC 2.4.99.28, 3.4.16.4]
- dacA (BAM5036_0011): D-alanyl-D-alanine carboxypeptidase (penicillin-binding protein 5) [K07258; EC 3.4.16.4]
- dacB (BAM5036_2059): D-alanyl-D-alanine carboxypeptidase (penicillin-binding protein 5*) [K07258; EC 3.4.16.4]
- dacF (BAM5036_2085): D-alanyl-D-alanine carboxypeptidase (penicilin binding protein) [K07258; EC 3.4.16.4]
- dacC (BAM5036_1784): D-alanyl-D-alanine carboxypeptidase [K07259; EC 3.4.16.4, 3.4.21.-]
- yodJ (BAM5036_1873): D-alanyl-D-alanine carboxypeptidase lipoprotein [K07260; EC 3.4.17.14]
- spoVD (BAM5036_1439): penicillin-binding protein [K08384]
- pbpB (BAM5036_1438): penicillin-binding protein 2B [K08724]
- pbpF (BAM5036_0937): penicillin-binding protein 2C required for spore germination [K12555; EC 2.4.99.28, 3.4.16.4]
- pbpD (BAM5036_2773): penicillin-binding protein 4 [K18770; EC 2.4.99.28, 3.4.16.4]
- pbpG (BAM5036_3393): sporulation specific penicillin-binding protein [K21464; EC 2.4.99.28, 3.4.16.4]
- pbpA (BAM5036_2251): transpeptidase (penicillin-binding protein 2A) [K21465]
- pbpH (BAM5036_1313): penicillin-binding enzyme for formation of rod-shaped peptidoglycan cell wall [K21466]
- amiE (BAM5036_0175): amidase hydrolyzing N-acetylmuramyl-L-Ala bond of MurNAc peptides [K21469; EC 3.4.16.4]

Modules complete in this genome
- Valine/isoleucine biosynthesis, pyruvate => valine / 2-oxobutanoate => isoleucine (M00019)
- Serine biosynthesis, glycerate-3P => serine (M00020)
- Cysteine biosynthesis, serine => cysteine (M00021)
- Shikimate pathway, phosphoenolpyruvate + erythrose-4P => chorismate (M00022)
- Riboflavin biosynthesis, plants and bacteria, GTP => riboflavin/FMN/FAD (M00125)
- Tetrahydrofolate biosynthesis, GTP => THF (M00126)
- C10-C20 isoprenoid biosynthesis, bacteria (M00364)
- Histidine biosynthesis, PRPP => histidine (M00026)
- Ornithine biosynthesis, glutamate => ornithine (M00028)
- De novo purine biosynthesis, PRPP + glutamine => IMP (M00048)
- Adenine ribonucleotide biosynthesis, IMP => ADP,ATP (M00049)
- Guanine ribonucleotide biosynthesis, IMP => GDP,GTP (M00050)
- Pyrimidine ribonucleotide biosynthesis, UMP => UDP/UTP,CDP/CTP (M00052)
- Deoxyribonucleotide biosynthesis, ADP/GDP/CDP/UDP => dATP/dGTP/dCTP/dUTP (M00053)
- Methionine salvage pathway (M00034)
- beta-Oxidation, acyl-CoA synthesis (M00086)
- Polyamine biosynthesis, arginine => agmatine => putrescine => spermidine (M00133)
- Formaldehyde assimilation, ribulose monophosphate pathway (M00345)
- Histidine degradation, histidine => N-formiminoglutamate => glutamate (M00045)
- Citrate cycle, first carbon oxidation, oxaloacetate => 2-oxoglutarate (M00010)
- Citrate cycle, second carbon oxidation, 2-oxoglutarate => oxaloacetate (M00011)
- Glycolysis, core module involving three-carbon compounds (M00002)
- Gluconeogenesis, oxaloacetate => fructose-6P (M00003)
- Pentose phosphate pathway (Pentose phosphate cycle) (M00004)
- PRPP biosynthesis, ribose-5P => PRPP (M00005)
- Pentose phosphate pathway, oxidative phase, glucose-6P => ribulose-5P (M00006)
- Glycolysis (Embden-Meyerhof pathway), glucose => pyruvate (M00001)
- NAD biosynthesis, aspartate => quinolinate => NAD (M00115)
- Menaquinone biosynthesis, chorismate (+ polyprenyl-PP) => menaquinol (M00116)
- Pantothenate biosynthesis, valine/L-aspartate => pantothenate (M00119)
- Lysine biosynthesis, acetyl-DAP pathway, aspartate => lysine (M00525)
- Pentose phosphate pathway, non-oxidative phase, fructose-6P => ribose-5P (M00007)
- Citrate cycle (TCA cycle, Krebs cycle) (M00009)
- Proline biosynthesis, glutamate => proline (M00015)
- Methionine biosynthesis, aspartate => homoserine => methionine (M00017)
- Threonine biosynthesis, aspartate => homoserine => threonine (M00018)
- Coenzyme A biosynthesis, pantothenate => CoA (M00120)
- Biotin biosynthesis, pimeloyl-ACP/CoA => biotin (M00123)
- C5 isoprenoid biosynthesis, non-mevalonate pathway (M00096)
- Assimilatory sulfate reduction, sulfate => H2S (M00176)
- Cytochrome bc1 complex respiratory unit (M00151)
- Cytochrome c oxidase, prokaryotes (M00155)
- UDP-Glc biosynthesis, Glc => UDP-Glc (M00549)
- Betaine biosynthesis, choline => betaine (M00555)
- Glycine cleavage system (M00621)
- Galactose degradation, Leloir pathway, galactose => alpha-D-glucose-1P (M00632)
- Cytochrome aa3-600 menaquinol oxidase (M00416)
- Assimilatory nitrate reduction, nitrate => ammonia (M00531)
- UDP-Gal biosynthesis, Gal => UDP-Gal (M00554)
- Isoleucine biosynthesis, threonine => 2-oxobutanoate => isoleucine (M00570)
- Galacturonate degradation, bacteria, galacturonate => pyruvate + glyceraldehyde-3P (M00631)
- F-type ATPase, prokaryotes and chloroplasts (M00157)
- Biotin biosynthesis, BioI pathway, long-chain-acyl-ACP => pimeloyl-ACP => biotin (M00573)
- Biotin biosynthesis, BioW pathway, pimelate => pimeloyl-CoA => biotin (M00577)
- Phosphate acetyltransferase-acetate kinase pathway, acetyl-CoA => acetate (M00579)
- Leucine biosynthesis, 2-oxoisovalerate => 2-oxoisocaproate (M00432)
- Fatty acid biosynthesis, initiation (M00082)
- Fatty acid biosynthesis, elongation (M00083)
- Pyruvate oxidation, pyruvate => acetyl-CoA (M00307)
- Cysteine biosynthesis, methionine => cysteine (M00609)
- Phosphatidylethanolamine (PE) biosynthesis, PA => PS => PE (M00093)
- Arginine biosynthesis, ornithine => arginine (M00844)
- Siroheme biosynthesis, glutamyl-tRNA => siroheme (M00846)
- dTDP-L-Rha biosynthesis, Glc-1P => dTDP-L-Rha (M00793)
- Bacilysin biosynthesis, prephenate => bacilysin (M00787)
- Lipoic acid biosynthesis, animals and bacteria, octanoyl-ACP => dihydrolipoyl-H => dihydrolipoyl-E2 (M00883)
- Molybdenum cofactor biosynthesis, GTP => molybdenum cofactor (M00880)
- Pyrimidine deoxyribonucleotide biosynthesis, UDP => dTTP (M00938)
- Proline degradation, proline => glutamate (M00970)
- Proline metabolism (M00972)
- Heme biosynthesis, bacteria, glutamyl-tRNA => coproporphyrin III => heme (M00926)
- UDP-GlcNAc biosynthesis, prokaryotes, Fru-6P => UDP-GlcNAc (M00909)
- Pyridoxal phosphate biosynthesis, R5P + glyceraldehyde-3P + glutamine => pyridoxal-P (M00916)
- Thiamine salvage pathway, HMP/HET => TMP (M00899)
- Thiamine biosynthesis, prokaryotes, AIR (+ DXP/glycine) => TMP/TPP (M00895)
- UDP-MurNAc biosynthesis, Fru-6P => UDP-MurNAc (M00995)
- PreQ1 biosynthesis, GTP => 7-Aminomethyl-7-deazaguanine (M00988)
- Methylcitrate cycle (M00982)

Related pathways
- Glycolysis / Gluconeogenesis; Citrate cycle (TCA cycle); Pentose phosphate pathway; Pentose and glucuronate interconversions; Fructose and mannose metabolism; Galactose metabolism; Ascorbate and aldarate metabolism; Fatty acid biosynthesis; Fatty acid degradation; Ubiquinone and other terpenoid-quinone biosynthesis; Oxidative phosphorylation; Arginine biosynthesis; Purine metabolism; Pyrimidine metabolism; Alanine, aspartate and glutamate metabolism; Glycine, serine and threonine metabolism; Monobactam biosynthesis; Cysteine and methionine metabolism; Valine, leucine and isoleucine degradation; Valine, leucine and isoleucine biosynthesis; Lysine biosynthesis; Lysine degradation; Penicillin and cephalosporin biosynthesis; Arginine and proline metabolism; Carbapenem biosynthesis; Histidine metabolism; Tyrosine metabolism; Phenylalanine metabolism; Chlorocyclohexane and chlorobenzene degradation; Benzoate degradation; Tryptophan metabolism; Phenylalanine, tyrosine and tryptophan biosynthesis; Novobiocin biosynthesis; beta-Alanine metabolism; Taurine and hypotaurine metabolism; Selenocompound metabolism; Cyanoamino acid metabolism; D-Amino acid metabolism; Glutathione metabolism; Starch and sucrose metabolism; Other glycan degradation; Amino sugar and nucleotide sugar metabolism; Streptomycin biosynthesis; Polyketide sugar unit biosynthesis; Acarbose and validamycin biosynthesis; O-Antigen nucleotide sugar biosynthesis; O-Antigen repeat unit biosynthesis; Exopolysaccharide biosynthesis; Peptidoglycan biosynthesis; Teichoic acid biosynthesis; Glycerolipid metabolism; Inositol phosphate metabolism; Glycerophospholipid metabolism; alpha-Linolenic acid metabolism; Sphingolipid metabolism; Pyruvate metabolism; Xylene degradation; Chloroalkane and chloroalkene degradation; Naphthalene degradation; Aminobenzoate degradation; Glyoxylate and dicarboxylate metabolism; Propanoate metabolism; Butanoate metabolism; C5-Branched dibasic acid metabolism; One carbon pool by folate; Methane metabolism; Carbon fixation by Calvin cycle; Other carbon fixation pathways; Thiamine metabolism; Riboflavin metabolism; Vitamin B6 metabolism; Nicotinate and nicotinamide metabolism; Pantothenate and CoA biosynthesis; Biotin metabolism; Lipoic acid metabolism; Folate biosynthesis; Porphyrin metabolism; Terpenoid backbone biosynthesis; Carotenoid biosynthesis; Pinene, camphor and geraniol degradation; Nitrogen metabolism; Sulfur metabolism; Biosynthesis of various antibiotics; Biosynthesis of various plant secondary metabolites; Biosynthesis of siderophore group nonribosomal peptides
